One subsystem of YL2 (AGStecher/OMM12-Resource), a genome-scale metabolic model of Bifidobacterium animalis: 7 reactions and 3 genes.

- H2O + L-Cysteine → Pyruvate + H+ + NH3 + H2S in the cytosol. L-Cysteine hydrogen-sulfide-lyase (deaminating; pyruvate-forming) (EC 4.4.1.13, 4.4.1.6, 4.4.1.8), encoded by QQQ89989_1 or QQQ90389_1 or QQQ90444_1.
- H2O + L-Cystine ⇌ Pyruvate + NH3 + Thiocysteine in the cytosol. L-Cystine L-Cysteine-lyase (deaminating) (EC 4.4.1.13, 4.4.1.6, 4.4.1.8), encoded by QQQ89989_1 or QQQ90389_1 or QQQ90444_1.
- H2O + Cystathionine → Pyruvate + NH3 + Homocysteine in the cytosol. Cystathionine L-homocysteine-lyase (deaminating) (EC 4.4.1.13, 4.4.1.6, 4.4.1.8), encoded by QQQ89989_1 or QQQ90389_1.
- H2O + Selenocystathionine → Pyruvate + NH3 + Selenohomocysteine in the cytosol. Selenocystathionine L-homocysteine-lyase (deaminating) (EC 4.4.1.13, 4.4.1.6, 4.4.1.8), encoded by QQQ89989_1 or QQQ90389_1.
- H+ + H2O + S-Alkyl-L-cysteine → Pyruvate + NH3 + Alkyl thiol in the cytosol. S-Alkyl-L-cysteine alkylthiol-lyase (deaminating) (EC 4.4.1.13, 4.4.1.6, 4.4.1.8), encoded by QQQ89989_1 or QQQ90389_1.
- H+ + H2O + S-Aryl-L-cysteine → Pyruvate + NH3 + RSH in the cytosol. RS-CH2-CH(NH3+)COO- thiol-lyase (deaminating) (EC 4.4.1.13, 4.4.1.6, 4.4.1.8), encoded by QQQ89989_1 or QQQ90389_1.
- H2O + (2R)-2-azaniumyl-4-{[(2R)-2-azaniumyl-2-carboxylatoethyl]sulfanyl}butanoate → Pyruvate + NH3 + Homocysteine in the cytosol. L-cystathionine L-homocysteine-lyase (deaminating; pyruvate-forming) (EC 4.4.1.13, 4.4.1.6, 4.4.1.8), encoded by QQQ89989_1 or QQQ90389_1.

Subsystem: glucosinolate biosynthesis from pentahomomethionine